Lactobacillus reuteri strain ZLR003 (Tjmoutinho/Lactobacillus): genome-scale metabolic model of Limosilactobacillus reuteri
File 1598.111.xml in the GitHub repository Tjmoutinho/Lactobacillus.

The model has 1028 reactions, 1127 metabolites and 495 genes. Metabolites by compartment: cytosol 1047, extracellular 80.
The model file names no subsystems; reactions are grouped by the subsystem or pathway that their identifiers have in BiGG, VMH, KEGG or MetaCyc, so a group may be only a fragment of its pathway.

Subsystems (reactions, genes):
- Reactions with no subsystem: 278, 199
- Transport: 88, 60
- Exchange and demand reactions: 81, 0
- Purine metabolism: 51, 40
- Pyrimidine metabolism: 43, 37
- Porphyrin and chlorophyll metabolism: 23, 13
- Glycolysis / Gluconeogenesis: 19, 27
- Arginine and proline metabolism: 18, 14
- Fatty acid biosynthesis: 18, 4
- Galactose metabolism: 15, 10
- Pentose phosphate pathway: 14, 19
- Fatty acid elongation: 13, 2
- Glycine, serine and threonine metabolism: 12, 13
- Pantothenate and CoA biosynthesis: 11, 7
- Amino sugar and nucleotide sugar metabolism: 11, 13
- Nicotinate and nicotinamide metabolism: 11, 10
- Folate biosynthesis: 10, 6
- Alanine, aspartate and glutamate metabolism: 10, 13
- Pentose and glucuronate interconversions: 10, 14
- Cysteine and methionine metabolism: 10, 13
- Propanoate metabolism: 9, 14
- Glycerophospholipid metabolism: 9, 6
- One carbon pool by folate: 9, 7
- Terpenoid backbone biosynthesis: 9, 8
- Pyruvate metabolism: 9, 15
- Ubiquinone and other terpenoid-quinone biosynthesis: 9, 5
- Riboflavin metabolism: 8, 6
- Peptidoglycan biosynthesis: 7, 4
- Streptomycin biosynthesis: 7, 12
- Lysine biosynthesis: 7, 4
- Thiamine metabolism: 7, 7
- Fructose and mannose metabolism: 7, 7
- Naphthalene degradation: 7, 4
- Starch and sucrose metabolism: 6, 5
- Primary bile acid biosynthesis: 6, 3
- Anthocyanin biosynthesis: 6, 1
- Phenylalanine metabolism: 5, 4
- Valine, leucine and isoleucine degradation: 5, 2
- Histidine metabolism: 5, 5
- Glutathione metabolism: 4, 6
- Benzoate degradation: 4, 3
- Phenylpropanoid biosynthesis: 4, 1
- Glycerolipid metabolism: 4, 6
- Atrazine degradation: 4, 3
- Geraniol degradation: 4, 2
- Retinol metabolism: 4, 4
- Limonene and pinene degradation: 3, 2
- Methane metabolism: 3, 4
- alpha-Linolenic acid metabolism: 3, 1
- Inositol phosphate metabolism: 3, 2
- Fatty Acid Degradation: 3, 5
- Butanoate metabolism: 3, 2
- Polycyclic aromatic hydrocarbon degradation: 3, 2
- Lysine degradation: 3, 3
- Drug metabolism - cytochrome P450: 3, 3
- Glyoxylate and dicarboxylate metabolism: 3, 3
- Tryptophan metabolism: 3, 2
- Xylene degradation: 3, 2
- D-Glutamine and D-glutamate metabolism: 3, 3
- Citrate cycle (TCA cycle): 2, 2
- Vitamin B6 metabolism: 2, 1
- Phenylalanine, tyrosine and tryptophan biosynthesis: 2, 1
- Ascorbate and aldarate metabolism: 2, 3
- Taurine and hypotaurine metabolism: 2, 3
- Steroid biosynthesis: 2, 1
- Carbon fixation in photosynthetic organisms: 2, 2
- Aminobenzoate degradation: 2, 2
- Ether lipid metabolism: 2, 1
- Tyrosine metabolism: 2, 4
- superpathway of chorismate metabolism: 2, 1
- Chloroalkane and chloroalkene degradation: 2, 3
- adenosylcobalamin biosynthesis II (aerobic): 2, 1
- D-Alanine metabolism: 2, 2
- Carotenoid biosynthesis: 2, 2
- Zeatin biosynthesis: 2, 1
- Drug metabolism - other enzymes: 2, 2
- S-adenosyl-L-methionine cycle I: 1, 1
- Ethylbenzene degradation: 1, 1
- (aminomethyl)phosphonate degradation: 1, 1
- Phosphonate and phosphinate metabolism: 1, 1
- pyruvate fermentation to opines: 1, 2
- L-proline biosynthesis II (from arginine): 1, 1
- fructan biosynthesis: 1, 2
- glycerol degradation I: 1, 1
- citrate lyase activation: 1, 1
- Clavulanic acid biosynthesis: 1, 2
- acetyl-CoA fermentation to butanoate II: 1, 1
- Synthesis and degradation of ketone bodies: 1, 1
- 1,3-propanediol biosynthesis (engineered): 1, 1
- Lipoic acid metabolism: 1, 1
- succinoglycan biosynthesis: 1, 2
- DDT degradation: 1, 1
- Flavone and flavonol biosynthesis: 1, 1
- rubber biosynthesis: 1, 1
- beta-Alanine metabolism: 1, 1
- Nitrogen metabolism: 1, 1
- sophoraflavanone G biosynthesis: 1, 1
- heterolactic fermentation: 1, 1
- ATP biosynthesis: 1, 4
- Dioxin degradation: 1, 1
- Lipopolysaccharide biosynthesis: 1, 1
- superpathway of methylglyoxal degradation: 1, 4
- aerobic respiration I (cytochrome c): 1, 1
- dibenzothiophene desulfurization: 1, 1
- Toluene degradation: 1, 1
- Cyanoamino acid metabolism: 1, 1
- Metabolism of xenobiotics by cytochrome P450: 1, 3
- Glycosphingolipid biosynthesis - ganglio series: 1, 1
- L-methionine salvage from L-homocysteine: 1, 2
- L-lysine biosynthesis V: 1, 1
- Styrene degradation: 1, 1
- C5-Branched dibasic acid metabolism: 1, 1
- sedoheptulose bisphosphate bypass: 1, 2
- pentose phosphate pathway (oxidative branch) I: 1, 1
- 2'-deoxymugineic acid phytosiderophore biosynthesis: 1, 1
- superpathway of pentose and pentitol degradation: 1, 1
- enterobacterial common antigen biosynthesis: 1, 0
- Valine, leucine and isoleucine biosynthesis: 1, 0
- poly(ribitol phosphate) wall teichoic acid biosynthesis I (B. subtilis): 1, 0
- L-isoleucine degradation I: 1, 0

Biomass reaction GramPositiveBiomass auto biomass: 41.2914 ATP + 0.00793966 NAD + 0.00793966 NADP + 0.00793966 CoA + 0.00793966 FAD + 0.00793966 Pyridoxal phosphate + 0.00793966 S-Adenosyl-L-methionine + 0.261005 L-Glutamate + 0.00793966 Heme + 0.00793966 Mn2+ + 0.409331 Glycine + 0.00793966 Zn2+ + 0.267561 L-Alanine + 0.0424026 GTP + 0.323695 L-Lysine + 0.148326 L-Aspartate + 0.00793966 GSH + 0.00793966 Sulfate + 0.193398 L-Arginine + 0.0261242 CTP + 0.261005 L-Glutamine + 0.216753 L-Serine + 0.00793966 TPP + 0.00793966 Cu2+ + 0.113498 L-Methionine + 0.0282247 UTP + 0.00793966 Ca2+ + 0.0544956 L-Tryptophan + 0.176189 L-Phenylalanine + 41.257 H+ + 0.11104 L-Tyrosine + 0.056954 L-Cysteine + 0.00793966 Tetrahydrofolate + 0.00793966 Cl- + 0.34746 L-Leucine + 0.0164861 dATP + 0.00793966 Putrescine + 0.0819482 L-Histidine + 0.161028 L-Proline + 0.148326 L-Asparagine + 0.00793966 Co2+ + 0.307716 L-Valine + 0.186842 L-Threonine + 0.00793966 Calomide + 0.00793966 10-Formyltetrahydrofolate + 0.00793966 K+ + 0.00793966 Riboflavin + 0.0103905 dGTP + 0.00793966 Mg + 0.00793966 Spermidine + 0.270429 L-Isoleucine + 0.00793966 5-Methyltetrahydrofolate + 0.0103905 dCTP + 0.0164861 TTP + 0.00793966 Siroheme + 0.00180606 Bactoprenyl diphosphate + 0.00793966 Fe2+ + 0.00793966 fe3 + 0.00180606 tcam + 0.00793966 ACP + 0.00793966 2-Demethylmenaquinone 8 + 0.00793966 Menaquinone 8 + 0.00858713 phosphatidylethanolamine dioctadecanoyl + 0.00858713 Phosphatidylglycerol dioctadecanoyl + 0.00793966 Ubiquinone-8 + 0.00180606 Peptidoglycan polymer (n subunits) + 0.00180606 glycerol teichoic acid (n=45), linked, unsubstituted + 0.00180606 glycerol teichoic acid (n=45), linked, D-ala substituted + 0.00180606 glycerol teichoic acid (n=45), linked, glucose substituted + 0.00858713 Diisoheptadecanoylphosphatidylethanolamine + 0.00858713 Dianteisoheptadecanoylphosphatidylethanolamine + 0.00858713 Diisoheptadecanoylphosphatidylglycerol + 0.00858713 Dianteisoheptadecanoylphosphatidylglycerol + 0.00180606 Stearoyllipoteichoic acid (n=24), linked, unsubstituted + 0.00180606 Isoheptadecanoyllipoteichoic acid (n=24), linked, unsubstituted + 0.00180606 Anteisoheptadecanoyllipoteichoic acid (n=24), linked, unsubstituted + 0.00180606 Stearoyllipoteichoic acid (n=24), linked, glucose substituted + 0.00180606 Isoheptadecanoyllipoteichoic acid (n=24), linked, glucose substituted + 0.00180606 Anteisoheptadecanoyllipoteichoic acid (n=24), linked, glucose substituted + 0.00180606 Stearoyllipoteichoic acid (n=24), linked, N-acetyl-D-glucosamine + 0.00180606 Isoheptadecanoyllipoteichoic acid (n=24), linked, N-acetyl-D-glucosamine + 0.00180606 Anteisoheptadecanoyllipoteichoic acid (n=24), linked, N-acetyl-D-glucosamine + 0.00180606 Stearoyllipoteichoic acid (n=24), linked, D-alanine substituted + 0.00180606 Isoheptadecanoyllipoteichoic acid (n=24), linked, D-alanine substituted + 0.00180606 Anteisoheptadecanoyllipoteichoic acid (n=24), linked, D-alanine substituted + 0.00858713 Stearoylcardiolipin (B. subtilis) + 0.00858713 Isoheptadecanoylcardiolipin (B. subtilis) + 0.00858713 Anteisoheptadecanoylcardiolipin (B. subtilis) + Protein biosynthesis + DNA replication + RNA transcription => 45.354 H2O + 41.257 ADP + 41.2491 Phosphate + 0.184899 PPi + 0.00793966 Dimethylbenzimidazole + 0.00793966 Cobinamide + Biomass + 0.00793966 apo-ACP + 0.00722423 Peptidoglycan polymer (n-1 subunits)